Organism: Escherichia coli
Category: Metabolite Pathway / Metabolic

## Description
Phospholipids are membrane components in E. coli. The major phospholipids of E. coli are phosphatidylethanolamine, phosphatidylglycerol, and cardiolipin. All phospholipids contain sn-glycerol-3-phosphate esterified with fatty acids at the sn-1 and sn-2 positions. The reaction starts from a glycerone phosphate (dihydroxyacetone phosphate) produced in glycolysis. The glycerone phosphate is transformed into an sn-glycerol 3-phosphate (glycerol 3 phosphate) by NADPH-driven glycerol-3-phosphate dehydrogenase. sn-Glycerol 3-phosphate is transformed to a 1-acyl-sn-glycerol 3-phosphate (lysophosphatidic acid). This can be achieved by an sn-glycerol-3-phosphate acyltransferase that interacts either with a long-chain acyl-CoA or with an acyl-[acp]. The 1-acyl-sn-glycerol 3-phosphate is transformed into a 1,2-diacyl-sn-glycerol 3-phosphate (phosphatidic acid) through a 1-acylglycerol-3-phosphate O-acyltransferase. This compound is then converted into a CPD-diacylglycerol through a CTP phosphatidate cytididyltransferase. CPD-diacylglycerol can be transformed either into an L-1-phosphatidylserine or an L-1-phosphatidylglycerol-phosphate through a phosphatidylserine synthase or a phosphatidylglycerophosphate synthase, respectively. The L-1-phosphatidylserine transforms into L-1-phosphatidylethanolamine through a phosphatidylserine decarboxylase. On the other hand, L-1-phosphatidylglycerol-phosphate gets transformed into an L-1-phosphatidyl-glycerol through a phosphatidylglycerophosphatase. These 2 products combine to produce a cardiolipin and an ethanolamine. The L-1 phosphatidyl-glycerol can also interact with cardiolipin synthase resulting in a glycerol and a cardiolipin.

## Steps
1. PG(18:1(9Z)/19:iso) + PE(15:0/15:0) => Ethanolamine + CL(18:1(9Z)/15:0cyclo/19:0cycv8c/15:0cyclo); enzyme: cardiolipin synthase c (clsC)
2. Dihydroxyacetone phosphate + Hydrogen Ion + NADPH => NADP + Glycerol 3-phosphate; enzyme: glycerol-3-phosphate dehydrogenase (aerobic) (gpsA); EC 1.1.1.94
3. Acyl carrier protein (acpP) + Glycerol 3-phosphate => Acyl carrier protein (acpP) + LPA(18:1(9Z)/0:0); enzyme: Glycerol-3-phosphate acyltransferase (plsB)
4. LPA(18:1(9Z)/0:0) + Stearoyl-CoA => Coenzyme A + DG(19:1(9Z)/18:1(9Z)/0:0); enzyme: 1-acyl-sn-glycerol-3-phosphate acyltransferase (plsC)
5. Cytidine triphosphate + Hydrogen Ion + DG(19:1(9Z)/18:1(9Z)/0:0) => CDP-DG(19:1(9Z)/18:1(9Z)) + Pyrophosphate; enzyme: Phosphatidate cytidylyltransferase (cdsA)
6. CDP-DG(19:1(9Z)/18:1(9Z)) + Glycerol 3-phosphate => Cytidine monophosphate + Hydrogen Ion + PGP(18:1(9Z)/18:1(9Z)); enzyme: CDP-diacylglycerol--glycerol-3-phosphate 3-phosphatidyltransferase (pgsA)
7. CDP-DG(19:1(9Z)/18:1(9Z)) + L-Serine => Cytidine monophosphate + Hydrogen Ion + PS(19:iso/18:1(9Z)); enzyme: CDP-diacylglycerol--serine O-phosphatidyltransferase (pssA)
8. Acyl carrier protein (acpP) + LPA(18:1(9Z)/0:0) => Acyl carrier protein (acpP) + DG(19:1(9Z)/18:1(9Z)/0:0); enzyme: 1-acyl-sn-glycerol-3-phosphate acyltransferase (plsC)
9. Octadecenoyl-CoA (N-C18:1CoA) + Glycerol 3-phosphate => Coenzyme A + LPA(18:1(9Z)/0:0); enzyme: Glycerol-3-phosphate acyltransferase (plsB)

## Linked pathways
glycolysis and pyruvate dehydrogenase (SMP00807)

## Proteins
1-acyl-sn-glycerol-3-phosphate acyltransferase (plsC, P26647); Glycerol-3-phosphate dehydrogenase [NAD(P)+] (gpsA, P0A6S7); CDP-diacylglycerol--serine O-phosphatidyltransferase (pssA, P23830); Acyl carrier protein (acpP, P0A6A8); Glycerol-3-phosphate acyltransferase (plsB, P0A7A7); CDP-diacylglycerol--glycerol-3-phosphate 3-phosphatidyltransferase (pgsA, P0ABF8); cardiolipin synthase c (clsC, P75919); Phosphatidate cytidylyltransferase (cdsA, P0ABG1)

## Metabolites
CDP-DG(19:1(9Z)/18:1(9Z)); CL(18:1(9Z)/15:0cyclo/19:0cycv8c/15:0cyclo); Coenzyme A; Cytidine monophosphate; Cytidine triphosphate; DG(19:1(9Z)/18:1(9Z)/0:0); Dihydroxyacetone phosphate; Ethanolamine; Glycerol 3-phosphate; Hydrogen Ion; L-Serine; LPA(18:1(9Z)/0:0); NADP; NADPH; Octadecenoyl-CoA (N-C18:1CoA); PE(15:0/15:0); PG(18:1(9Z)/19:iso); PGP(18:1(9Z)/18:1(9Z)); PS(19:iso/18:1(9Z)); Pyrophosphate; Stearoyl-CoA

## References
PMID 26443744, PMID 8041620, PMID 9278503, PMID 16738553, PMID 10074094, PMID 6251087, PMID 6997313, PMID 1557036, PMID 2995358, PMID 2002065, PMID 9205837, PMID 3042771, PMID 7610040, PMID 3003065, PMID 8195097, PMID 9097040, PMID 2846511, PMID 8940025

Pathway: Phospholipid Biosynthesis CL(18:1(9Z)/15:0cycw5/19:0cycw7/15:0cycw5) (SMP0001592, PW001577)